# Cardiolipin Biosynthesis CL(16:0/14:0/20:2(11Z,14Z)/16:1(9Z)) (SMP0280118)

Organism: Mus musculus
Category: Metabolite Pathway / Metabolic

## Description
Cardiolipin (CL) is an important component of the inner mitochondrial membrane where it constitutes about 20% of the total lipid composition. It is essential for the optimal function of numerous enzymes that are involved in mitochondrial energy metabolism (Wikipedia). Cardiolipin biosynthesis occurs mainly in the mitochondria, but there also exists an alternative synthesis route for CDP-diacylglycerol that takes place in the endoplasmic reticulum. This second route may supplement this pathway. All membrane-localized enzymes are coloured dark green in the image. First, dihydroxyacetone phosphate (or glycerone phosphate) from glycolysis is used by the cytosolic enzyme glycerol-3-phosphate dehydrogenase [NAD(+)] to synthesize sn-glycerol 3-phosphate. Second, the mitochondrial outer membrane enzyme glycerol-3-phosphate acyltransferase esterifies an acyl-group to the sn-1 position of sn-glycerol 3-phosphate to form 1-acyl-sn-glycerol 3-phosphate (lysophosphatidic acid or LPA). Third, the enzyme 1-acyl-sn-glycerol-3-phosphate acyltransferase converts LPA into phosphatidic acid (PA or 1,2-diacyl-sn-glycerol 3-phosphate) by esterifying an acyl-group to the sn-2 position of the glycerol backbone. PA is then transferred to the inner mitochondrial membrane to continue cardiolipin synthesis. Fourth, magnesium-dependent phosphatidate cytidylyltransferase catalyzes the conversion of PA into CDP-diacylglycerol. Fifth, CDP-diacylglycerol--glycerol-3-phosphate 3-phosphatidyltransferase synthesizes phosphatidylglycerophosphate (PGP). Sixth, phosphatidylglycerophosphatase and protein-tyrosine phosphatase dephosphorylates PGP to form phosphatidylglycerol (PG). Last, cardiolipin synthase catalyzes the synthesis of cardiolipin by transferring a phosphatidyl group from a second CDP-diacylglycerol to PG. It requires a divalent metal cation cofactor.

## Proteins
Glycerol-3-phosphate dehydrogenase [NAD(+)], cytoplasmic (Gpd1, P13707); Glycerol-3-phosphate dehydrogenase [NAD(+)], cytoplasmic (Gpd1, Q5DTS5); 1-Acyl-sn-glycerol-3-phosphate acyltransferase epsilon (Agpat5, Q9D1E8); 1-acyl-sn-glycerol-3-phosphate acyltransferase epsilon (Agpat5, Q8CGN6); Phosphatidate cytidylyltransferase 2 (Cds2, Q99L43); Phosphatidate cytidylyltransferase 2 (Cds2, Q6NSU1); CDP-diacylglycerol--glycerol-3-phosphate 3-phosphatidyltransferase, mitochondrial (Pgs1, Q8BHF7); CDP-diacylglycerol--glycerol-3-phosphate 3-phosphatidyltransferase, mitochondrial (Pgs1, Q8R4R7); Phosphatidylglycerophosphatase and protein-tyrosine phosphatase 1 (Ptpmt1, Q66GT5); Phosphatidylglycerophosphatase and protein-tyrosine phosphatase 1 (Ptpmt1, Q9D622); Glycerol-3-phosphate acyltransferase; Cardiolipin synthase

## Genes in the diagram
Gpam, Crls1

## Metabolites
CDP-DG(16:0/14:0); Coenzyme A; Cytidine monophosphate; Cytidine triphosphate; Dihydroxyacetone phosphate; Glycerol 3-phosphate; Hydrogen Ion; LysoPA(16:0/0:0); NAD; NADH; PA(16:0/14:0); PG(16:0/16:0); PGP(16:0/14:0); Phosphate; Pyrophosphate; Tetradecanoyl-CoA ; Water

## Reactions among these elements
1. Dihydroxyacetone phosphate + NADH => Glycerol 3-phosphate + NAD; catalysed by Glycerol-3-phosphate dehydrogenase [NAD(+)], cytoplasmic (Gpd1)

## References
PMID 3027100, PMID 3755721, PMID 3015943, PMID 1721057, PMID 16682971, PMID 16141072